Cysteine Metabolism in an organism or community that the file does not name
Subsystem of SRR9219865.asm1 (Gibbons-Lab/2021_microbiome_course_data), a genome-scale metabolic model of an organism or community that the file does not name. It holds 20 reactions and 40 genes.
The model file names no subsystems; reactions are grouped by the subsystem or pathway that their identifiers have in BiGG, VMH, KEGG or MetaCyc, so a group may be only a fragment of its pathway.

- 3-Sulfino-L-alanine + 2-Oxoglutarate + H+ <-> 3-Sulfinopyruvate + L-Glutamate in the cytosol. 3-sulfino-alanine transaminase (irreversible) (EC 2.6.1.1), encoded by k141_331_19 or k141_720_28 or k141_78_20.
- Cys Gly + H2O -> L-Cysteine + Glycine in the cytosol. Alanyl aminopeptidase (cys-gly) (EC 3.4.11.1, 3.4.11.2, 3.4.11.23, 3.4.13.-, 3.4.13.18), encoded by k141_1117_8 or k141_1405_24 or k141_1540_2 or k141_1540_9 or k141_78_24 or k141_880_10 or (k141_1117_8 and k141_140_33).
- L-Cysteine + H2O -> Hydrogen sulfide + Ammonium + Pyruvate in the cytosol. Cysteine Desulfhydrase (EC 4.4.1.1, 4.4.1.28, 4.4.1.8), encoded by k141_1193_2 or k141_1383_75 or k141_1487_61 or k141_418_43 or k141_590_222 or k141_691_119 or k141_700_20.
- O-Acetyl-L-serine + Hydrogen sulfide -> Acetate + L-Cysteine + H+ in the cytosol. Cysteine synthase (EC 2.5.1.47, 2.5.1.65), encoded by k141_1466_12 or k141_1466_18.
- L-Cysteine <-> L-Alanine + Sulfur in the cytosol. Cysteine desulfurase, encoded by k141_1540_9.
- 2-Oxoglutarate + L-Cysteine -> L-Glutamate + Mercaptopyruvate in the cytosol. Cysteine transaminase (EC 2.6.1.1, 2.6.1.3), encoded by k141_1170_27 or k141_331_19 or k141_691_103 or k141_720_28 or k141_78_20.
- Hydrogen cyanide + Mercaptopyruvate -> H+ + Pyruvate + Thiocyanate in the cytosol. 3-mercaptopyruvate sulfurtransferase (EC 2.8.1.2), encoded by k141_590_67 or k141_807_68.
- O-Acetyl-L-serine + Hydrogen sulfide -> Acetate + L-Cysteine + H+ in the cytosol. Cysteine synthase (EC 2.5.1.47, 2.5.1.65), encoded by k141_1466_12.
- 3-Sulfino-L-alanine + 2-Oxoglutarate + H+ -> 3-Sulfinopyruvate + L-Glutamate in the cytosol. ASPA2, encoded by k141_1170_27.
- D-Cysteine + H2O -> Hydrogen sulfide + Ammonium + Pyruvate in the cytosol. D-cysteine desulfhydrase (EC 4.4.1.15), encoded by k141_590_222.
- ATP + GTP + H2O + Sulfate -> Adenosine 5'-phosphosulfate + GDP + Phosphate + Diphosphate in the cytosol. Sulfate adenyltransferase (EC 2.7.7.4), encoded by k141_244_98 and k141_244_99.
- Adenosine 5'-phosphosulfate + ATP -> ADP + H+ + 3'-Phosphoadenylyl sulfate in the cytosol. Adenylyl-sulfate kinase (EC 2.7.1.25), encoded by k141_244_97 or k141_244_98 or (k141_244_98 and k141_244_99).
- 3'-Phosphoadenylyl sulfate + Reduced thioredoxin -> 2 H+ + Adenosine 3',5'-bisphosphate + Sulfite + Oxidized thioredoxin in the cytosol. Phosphoadenylyl-sulfate reductase (thioredoxin) (EC 1.8.4.8), encoded by k141_1170_25 or k141_1447_16 or k141_1540_63 or k141_244_110 or k141_392_16 or (k141_1540_63 and k141_244_110) or (k141_244_110 and k141_392_16).
- H2O + Adenosine 3',5'-bisphosphate -> AMP + Phosphate in the cytosol. 3',5'-bisphosphate nucleotidase (EC 3.1.3.7, 3.1.3.97), encoded by k141_244_91 or k141_97_18.
- 5 H+ + 3 NADPH + Sulfite -> 3 H2O + Hydrogen sulfide + 3 NADP+ in the cytosol. Sulfite reductase (NADPH2) (EC 1.8.1.2), encoded by k141_244_111 or k141_244_112 or (k141_244_111 and k141_244_112).
- Glutaredoxin (reduced) + 3'-Phosphoadenylyl sulfate -> Glutaredoxin (oxidized) + 2 H+ + Adenosine 3',5'-bisphosphate + Sulfite in the cytosol. Phosphoadenylyl-sulfate reductase (glutaredoxin) (EC 1.8.4.8), encoded by k141_1237_53 or k141_1383_41 or k141_1421_28 or k141_244_110 or (k141_1237_53 and k141_244_110) or (k141_1318_82 and k141_244_110) or (k141_1383_41 and k141_244_110) or (k141_1421_28 and k141_244_110).
- Acetyl-CoA + L-Serine <-> O-Acetyl-L-serine + CoA in the cytosol. Serine O-acetyltransferase (EC 2.3.1.30), encoded by k141_1237_56.
- O-Acetyl-L-serine + Reduced thioredoxin + Thiosulfate -> Acetate + L-Cysteine + H+ + Sulfite + Oxidized thioredoxin in the cytosol. Cysteine synthase  Thiosulfate (EC 2.5.1.47, 2.5.1.49, 4.2.99.8), encoded by k141_1466_12 or k141_1466_18.
- O-Acetyl-L-serine + Thiosulfate -> Acetate + S-Sulfo-L-cysteine in the cytosol. O-acetyl-L-serine sulfhydrylase (EC 2.5.1.47), encoded by k141_1466_12 or k141_1466_18 or k141_418_43.
- 2 Reduced glutathione + S-Sulfo-L-cysteine -> L-Cysteine + Oxidized glutathione + H+ + Sulfite in the cytosol. S-sulfo-L-cysteine sulfite lyase, no gene assigned.

Genes: k141_331_19, k141_720_28, k141_78_20, k141_244_97, k141_244_98, k141_244_99, k141_1466_12, k141_1466_18, k141_1117_8, k141_1405_24, k141_1540_2, k141_1540_9, k141_78_24, k141_880_10, k141_140_33, k141_1170_27, k141_244_91, k141_97_18, k141_590_222, k141_1193_2, k141_1383_75, k141_1487_61, k141_418_43, k141_691_119, k141_700_20, k141_691_103, k141_590_67, k141_807_68, k141_1170_25, k141_1447_16, k141_1540_63, k141_244_110, k141_392_16, k141_1237_53, k141_1383_41, k141_1421_28, k141_1318_82, k141_1237_56, k141_244_111, k141_244_112